EMBL GEMs Lactobacillus paracasei subsp paracasei JCM 8130: Valine, leucine and isoleucine degradation
Organism: Lactobacillus paracasei subsp paracasei JCM 8130
6 reactions and 5 genes.
The model file names no subsystems; reactions are grouped by the subsystem or pathway that their identifiers have in BiGG, VMH, KEGG or MetaCyc, so a group may be only a fragment of its pathway.

1. 2 Methylprop 2 enoyl CoA  2 Methylbut 2 enoyl CoA (ECOAH9ir), EC 4.2.1.17
   H2O + Trans-2-Methylbut-2-enoyl-CoA <-> (S)-3-Hydroxy-2-methylbutyryl-CoA  (cytosol)

2. 3 hydroxyacyl CoA dehydrogenase  2 Methylacetoacetyl CoA (HACD9), EC 1.1.1.35
   Nicotinamide adenine dinucleotide + (S)-3-Hydroxy-2-methylbutyryl-CoA <-> H+ + Nicotinamide adenine dinucleotide - reduced + 2-Methyl-3-acetoacetyl-CoA  (cytosol)

3. 2-Methylacetyl-CoA thiolase (MACCOAT), EC 2.3.1.9
   Coenzyme A + 2-Methyl-3-acetoacetyl-CoA -> Acetyl-CoA + Propanoyl-CoA  (cytosol)
   Genes: WP_003575992.1

4. 2-oxoisovalerate dehydrogenase (acylating; 4-methyl-2-oxopentaoate) (OIVD1r), EC 1.2.1.25
   4-Methyl-2-oxopentanoate + Coenzyme A + Nicotinamide adenine dinucleotide -> CO2 + Nicotinamide adenine dinucleotide - reduced + Isovaleryl-CoA  (cytosol)
   Genes: WP_003594492.1 and WP_003594494.1 and WP_003660899.1 and WP_032780923.1

5. 2-oxoisovalerate dehydrogenase (acylating; 3-methyl-2-oxobutanoate) (OIVD2), EC 1.2.1.25
   3-Methyl-2-oxobutanoate + Coenzyme A + Nicotinamide adenine dinucleotide -> CO2 + Nicotinamide adenine dinucleotide - reduced + Isobutyryl-CoA  (cytosol)
   Genes: WP_003594492.1 and WP_003594494.1 and WP_003660899.1 and WP_032780923.1

6. 2-oxoisovalerate dehydrogenase (acylating; 3-methyl-2-oxopentanoate) (OIVD3), EC 1.2.1.25
   (S)-3-Methyl-2-oxopentanoate + Coenzyme A + Nicotinamide adenine dinucleotide -> CO2 + Nicotinamide adenine dinucleotide - reduced + 2-Methylbutanoyl-CoA  (cytosol)
   Genes: WP_003594492.1 and WP_003594494.1 and WP_003660899.1 and WP_032780923.1